Metabolic pathways - Sphingomonas panacis (part 8 of 9)
KEGG pathway span01100
Organism: Sphingomonas panacis (Prokaryotes > Bacteria > Alphaproteobacteria > Sphingomonas)
The steps and any description are KEGG's general ones. This genome's genes are matched to them by orthology.

[Further reactions]
  Cellobiose <=> D-Glucose. Cellobiose + H2O <=> 2 D-Glucose (R00306, EC 3.2.1.21). Catalysed by beta-glucosidase: AWL63_00045, AWL63_00185, AWL63_08050, AWL63_09430, AWL63_11665, AWL63_13090; beta-glucosidase: AWL63_04470.
  Cellulose <=> Cellodextrin. Cellulose + H2O <=> Cellulose + Cellodextrin (R11307, EC 3.2.1.4). Catalysed by endoglucanase: AWL63_07830.
  Cellodextrin <=> Cellobiose. Cellodextrin + (n-2) H2O <=> (n-2) D-Glucose + Cellobiose (R02887, EC 3.2.1.21). Catalysed by beta-glucosidase: AWL63_00045, AWL63_00185, AWL63_08050, AWL63_09430, AWL63_11665, AWL63_13090; beta-glucosidase: AWL63_04470.
  Cellodextrin <=> Cellobiose (R11308, EC 3.2.1.4). Catalysed by endoglucanase: AWL63_07830.
  beta-D-Glucoside <=> D-Glucose. beta-D-Glucoside + H2O <=> D-Glucose + ROH (R03527, EC 3.2.1.21). Catalysed by beta-glucosidase: AWL63_00045, AWL63_00185, AWL63_08050, AWL63_09430, AWL63_11665, AWL63_13090; beta-glucosidase: AWL63_04470.
  5-Dehydro-4-deoxy-D-glucarate <=> 2-Hydroxy-3-oxopropanoate. 5-Dehydro-4-deoxy-D-glucarate <=> Pyruvate + 2-Hydroxy-3-oxopropanoate (R02754, EC 4.1.2.20). Catalysed by 2-dehydro-3-deoxyglucarate aldolase: AWL63_01720.
  L-Arabinonate <=> 2-Dehydro-3-deoxy-L-arabinonate. L-Arabinonate <=> 2-Dehydro-3-deoxy-L-arabinonate + H2O (R02522, EC 4.2.1.25). Catalysed by L-arabonate dehydrase: AWL63_24025.
  O-Succinyl-L-homoserine <=> L-Homocysteine. O-Succinyl-L-homoserine + Hydrogen sulfide <=> L-Homocysteine + Succinate (R01288, EC 2.5.1.-). Catalysed by O-succinylhomoserine sulfhydrylase: AWL63_17220.
  (Indol-3-yl)acetamide <=> Indole-3-acetate. (Indol-3-yl)acetamide + H2O <=> Indole-3-acetate + Ammonia (R03096, EC 3.5.1.4). Catalysed by amidase: AWL63_01385, AWL63_10545.
  3-Oxoadipate <=> 2-Maleylacetate. 3-Oxoadipate + NAD+ <=> 2-Maleylacetate + NADH + H+ (R02988, EC 1.3.1.32). Catalysed by maleylacetate reductase: AWL63_04100.
  3-Oxoadipate <=> 2-Maleylacetate. 3-Oxoadipate + NADP+ <=> 2-Maleylacetate + NADPH + H+ (R02989, EC 1.3.1.32). Catalysed by maleylacetate reductase: AWL63_04100.
  3-Hydroxyanthranilate <=> Cinnavalininate. 2 3-Hydroxyanthranilate + 4 Oxygen <=> Cinnavalininate + 2 Superoxide + 2 Hydrogen peroxide + 2 H+ (R02670, EC 1.11.1.6). Catalysed by catalase: AWL63_07520, AWL63_22460.
  Nicotinate D-ribonucleotide <=> Nicotinate. Nicotinate D-ribonucleotide + Diphosphate + ADP + Orthophosphate <=> Nicotinate + 5-Phospho-alpha-D-ribose 1-diphosphate + ATP + H2O + H+ (R01724, EC 6.3.4.21). Catalysed by nicotinate phosphoribosyltransferase: AWL63_11580.
  Nicotinate <=> Nicotinamide. Nicotinamide + H2O <=> Nicotinate + Ammonia (R01268, EC 3.5.1.19). Catalysed by nicotinamidase/pyrazinamidase: AWL63_11600.
  Nicotinate D-ribonucleotide <=> Deamino-NAD+. Deamino-NAD+ + H2O <=> AMP + Nicotinate D-ribonucleotide (R03004, EC 3.6.1.22, 3.6.1.9). Catalysed by NAD+ diphosphatase: AWL63_00875; nucleoside triphosphate diphosphatase: mazG.
  Nicotinate D-ribonucleotide <=> Nicotinate D-ribonucleoside. Nicotinate D-ribonucleotide + H2O <=> Nicotinate D-ribonucleoside + Orthophosphate (R03346, EC 3.1.3.5). Catalysed by 5'/3'-nucleotidase: AWL63_12425.
  NAD+ <=> NADP+. ATP + NAD+ <=> ADP + NADP+ (R00104, EC 2.7.1.23). Catalysed by NAD+ kinase: ppnK (AWL63_18025).
  NAD+ <=> Nicotinamide. NAD+ + Histone N6-acetyl-L-lysine + H2O <=> Nicotinamide + Histone-L-lysine + O-Acetyl-ADP-ribose + H+ (R10633, EC 2.3.1.286). Catalysed by NAD-dependent protein deacetylase/lipoamidase: AWL63_09995.
  NAD+ <=> Nicotinamide. NAD+ + Protein N6-acetyl-L-lysine + H2O <=> Nicotinamide + Protein lysine + O-Acetyl-ADP-ribose + H+ (R10634, EC 2.3.1.286). Catalysed by NAD-dependent protein deacetylase/lipoamidase: AWL63_09995.
  NAD+ <=> NADP+. NADPH + NAD+ + H+ <=> NADP+ + NADH + H+ (R13176, EC 7.1.1.1). Catalysed by proton-translocating NAD(P)+ transhydrogenase subunit alpha: AWL63_19700, AWL63_19705, AWL63_22190, AWL63_22195; proton-translocating NAD(P)+ transhydrogenase subunit beta: AWL63_19695, AWL63_22200.
  dGDP <=> dGTP. dGTP + Pyruvate <=> dGDP + Phosphoenolpyruvate (R01858, EC 2.7.1.40). Catalysed by pyruvate kinase: AWL63_02150.
  dGDP <=> dGMP. ATP + dGMP <=> ADP + dGDP (R02090, EC 2.7.4.8). Catalysed by guanylate kinase: AWL63_11135.
  dCDP <=> dCMP. ATP + dCMP <=> ADP + dCDP (R01665, EC 2.7.4.25). Catalysed by CMP/dCMP kinase: AWL63_14595.
  4-Methyl-2-oxopentanoate <=> L-Leucine. L-Leucine + H2O + NAD+ <=> 4-Methyl-2-oxopentanoate + Ammonia + NADH + H+ (R01088, EC 1.4.1.9). Catalysed by leucine dehydrogenase: AWL63_14800.
  Links Enzyme N6-(lipoyl)lysine + 4-Methyl-2-oxopentanoate and [Dihydrolipoyllysine-residue (2-methylpropanoyl)transferase] S-(3-methylbutanoyl)dihydrolipoyllysine. 4-Methyl-2-oxopentanoate + Enzyme N6-(lipoyl)lysine <=> [Dihydrolipoyllysine-residue (2-methylpropanoyl)transferase] S-(3-methylbutanoyl)dihydrolipoyllysine + CO2 (R01702, EC 1.2.4.4). Catalysed by 2-oxoisovalerate dehydrogenase E1 component subunit alpha: AWL63_02870; 2-oxoisovalerate dehydrogenase E1 component subunit beta: AWL63_02875.
  L-Alanine <=> Pyruvate. L-Alanine + NAD+ + H2O <=> Pyruvate + Ammonia + NADH + H+ (R00396, EC 1.4.1.1). Catalysed by alanine dehydrogenase: AWL63_21940.
  L-Alanine <=> D-Alanine (R00401, EC 5.1.1.1). Catalysed by alanine racemase: AWL63_12030.
  4-Guanidinobutanamide <=> 4-Guanidinobutanoate. 4-Guanidinobutanamide + H2O <=> 4-Guanidinobutanoate + Ammonia (R03180, EC 3.5.1.4). Catalysed by amidase: AWL63_01385, AWL63_10545.
  L-Arginine <=> D-Arginine (R00567, EC 5.1.1.10). Catalysed by amino-acid racemase: AWL63_19380.
  Indole <=> L-Tryptophan. L-Serine + Indole <=> L-Tryptophan + H2O (R00674, EC 4.2.1.20). Catalysed by tryptophan synthase alpha chain: trpA; tryptophan synthase beta chain: AWL63_13425.
  Pyridoxal phosphate <=> Pyridoxamine phosphate. Pyridoxamine phosphate + H2O + Oxygen <=> Pyridoxal phosphate + Ammonia + Hydrogen peroxide (R00277, EC 1.4.3.5). Catalysed by pyridoxamine 5'-phosphate oxidase: AWL63_06595.
  D-Gluconic acid <=> D-Glucono-1,5-lactone. D-Glucono-1,5-lactone + H2O <=> D-Gluconic acid (R01519, EC 3.1.1.17). Catalysed by gluconolactonase: AWL63_01795, AWL63_22830.
  D-Glucono-1,5-lactone <=> D-Glucose. D-Glucose + Ubiquinone <=> D-Glucono-1,5-lactone + Ubiquinol (R06620, EC 1.1.5.2). Catalysed by quinoprotein glucose dehydrogenase: AWL63_22775.
  D-Gluconic acid <=> 6-Phospho-D-gluconate. ATP + D-Gluconic acid <=> ADP + 6-Phospho-D-gluconate (R01737, EC 2.7.1.12). Catalysed by gluconokinase: AWL63_07555.
  2-Dehydro-3-deoxy-D-gluconate <=> (4S)-4,6-Dihydroxy-2,5-dioxohexanoate. 2-Dehydro-3-deoxy-D-gluconate + NAD+ <=> (4S)-4,6-Dihydroxy-2,5-dioxohexanoate + NADH + H+ (R01542, EC 1.1.1.127). Catalysed by 2-dehydro-3-deoxy-D-gluconate 5-dehydrogenase: AWL63_05925.
  O-Phospho-L-serine <=> L-Cysteine. O-Phospho-L-serine + Hydrogen sulfide <=> L-Cysteine + Orthophosphate (R07274, EC 2.5.1.47). Catalysed by cysteine synthase: AWL63_11800, AWL63_13940, AWL63_15050.
  Tryptamine <=> Indole-3-acetaldehyde. Tryptamine + H2O + Oxygen <=> Indole-3-acetaldehyde + Ammonia + Hydrogen peroxide (R02173, EC 1.4.3.4). Catalysed by monoamine oxidase: AWL63_12995.
  3-Hydroxy-9,10-secoandrosta-1,3,5(10)-triene-9,17-dione <=> 3,4-Dihydroxy-9,10-secoandrosta-1,3,5(10)-triene-9,17-dione. 3-Hydroxy-9,10-secoandrosta-1,3,5(10)-triene-9,17-dione + Reduced FMN + Oxygen <=> 3,4-Dihydroxy-9,10-secoandrosta-1,3,5(10)-triene-9,17-dione + FMN + H2O (R09819, EC 1.14.14.12). Catalysed by 3-hydroxy-9,10-secoandrosta-1,3,5(10)-triene-9,17-dione monooxygenase reductase component: AWL63_12415.
  3-Hydroxy-5,9,17-trioxo-4,5:9,10-disecoandrosta-1(10),2-dien-4-oate <=> 3-[(3aS,4S,7aS)-7a-Methyl-1,5-dioxo-octahydro-1H-inden-4-yl]propanoate. 3-Hydroxy-5,9,17-trioxo-4,5:9,10-disecoandrosta-1(10),2-dien-4-oate + H2O <=> 3-[(3aS,4S,7aS)-7a-Methyl-1,5-dioxo-octahydro-1H-inden-4-yl]propanoate + (2Z,4Z)-2-Hydroxyhexa-2,4-dienoate (R09883, EC 3.7.1.17). Catalysed by 4,5:9,10-diseco-3-hydroxy-5,9,17-trioxoandrosta-1(10),2-diene-4-oate hydrolase: AWL63_19985.
  Thymidine <=> dTMP. ATP + Thymidine <=> ADP + dTMP (R01567, EC 2.7.1.21). Catalysed by thymidine kinase: AWL63_02425.
  dTTP <=> dTMP. dTTP + H2O <=> dTMP + Diphosphate (R11323, EC 3.6.1.9, 3.6.1.-). Catalysed by nucleoside triphosphate diphosphatase: mazG; nucleoside triphosphate pyrophosphatase: AWL63_05000, AWL63_11055.
  Thymidine <=> dTMP. dTMP + H2O <=> Thymidine + Orthophosphate (R01569, EC 3.1.3.5). Catalysed by 5'/3'-nucleotidase: AWL63_12425.
  7,8-Diaminononanoate <=> 8-Amino-7-(carboxyamino)nonanoate. 7,8-Diaminononanoate + CO2 <=> 8-Amino-7-(carboxyamino)nonanoate (R12933, EC 6.3.3.3). Catalysed by dethiobiotin synthetase: AWL63_06040.
  Pimeloyl-CoA <=> 6-Carboxyhex-2-enoyl-CoA. Pimeloyl-CoA + NAD+ <=> 6-Carboxyhex-2-enoyl-CoA + NADH + H+ (R05311, EC 1.3.1.62). Catalysed by pimeloyl-CoA dehydrogenase small subunit: AWL63_04315.
  3-Hydroxypimeloyl-CoA <=> 3-Oxopimeloyl-CoA. 3-Hydroxypimeloyl-CoA + NAD+ <=> 3-Oxopimeloyl-CoA + NADH + H+ (R05305, EC 1.1.1.35). Catalysed by 3-hydroxyacyl-CoA dehydrogenase: AWL63_00460, AWL63_04175, AWL63_04265, AWL63_16360, AWL63_23835, AWL63_24090.
  3-Oxopimeloyl-CoA <=> Glutaryl-CoA. 3-Oxopimeloyl-CoA + CoA <=> Glutaryl-CoA + Acetyl-CoA (R05586, EC 2.3.1.16). Catalysed by acetyl-CoA acyltransferase: AWL63_03460, AWL63_04215, AWL63_16365, AWL63_24085.
  Biotin <=> Biotinyl-5'-AMP. ATP + Biotin <=> Diphosphate + Biotinyl-5'-AMP (R01074, EC 6.3.4.15). Catalysed by BirA family transcriptional regulator, biotin operon repressor / biotin---[acetyl-CoA-carboxylase] ligase: AWL63_21650.
  Biotinyl-5'-AMP <=> Holo-[carboxylase]. Biotinyl-5'-AMP + Apo-[carboxylase] <=> AMP + Holo-[carboxylase] (R05145, EC 6.3.4.15). Catalysed by BirA family transcriptional regulator, biotin operon repressor / biotin---[acetyl-CoA-carboxylase] ligase: AWL63_21650.
  Allantoate <=> (S)-Ureidoglycine. Allantoate + H2O <=> (S)-Ureidoglycine + Ammonia + CO2 (R02423, EC 3.5.3.9). Catalysed by allantoate deiminase: AWL63_07755.
  HCO3- <=> CO2. HCO3- + H+ <=> CO2 + H2O (R10092, EC 4.2.1.1). Catalysed by carbonic anhydrase: AWL63_01915, AWL63_14070; carbonic anhydrase: AWL63_13565.
  (S)-Ureidoglycine <=> Glycine. (S)-Ureidoglycine + Glyoxylate <=> Glycine + Oxalureate (R10908, EC 2.6.1.112). Catalysed by (S)-ureidoglycine---glyoxylate transaminase: AWL63_07760.
  Maltose <=> D-Glucose. Maltose + H2O <=> 2 D-Glucose (R00028, EC 3.2.1.20). Catalysed by alpha-glucosidase: AWL63_04370, AWL63_09945, AWL63_22490.
  Maltose <=> D-Glucose. Amylose + n D-Glucose <=> n Maltose (R05196, EC 2.4.1.25). Catalysed by 4-alpha-glucanotransferase: AWL63_12915.
  S-Adenosyl-L-homocysteine <=> S-Inosyl-L-homocysteine. S-Adenosyl-L-homocysteine + H2O <=> S-Inosyl-L-homocysteine + Ammonia (R00193, EC 3.5.4.28). Catalysed by 5-methylthioadenosine/S-adenosylhomocysteine deaminase: AWL63_18295.
  Tetrahydrobiopterin <=> 4a-Hydroxytetrahydrobiopterin. L-Phenylalanine + Tetrahydrobiopterin + Oxygen <=> L-Tyrosine + 4a-Hydroxytetrahydrobiopterin (R07211, EC 1.14.16.1). Catalysed by phenylalanine-4-hydroxylase: AWL63_02090, AWL63_03510.
  4a-Hydroxytetrahydrobiopterin <=> Dihydrobiopterin. 4a-Hydroxytetrahydrobiopterin <=> Dihydrobiopterin + H2O (R04734, EC 4.2.1.96). Catalysed by 4a-hydroxytetrahydrobiopterin dehydratase: AWL63_02935, AWL63_03540.
  Tetrahydrobiopterin <=> 7,8-Dihydrobiopterin. Tetrahydrobiopterin + NADP+ <=> 7,8-Dihydrobiopterin + NADPH + H+ (R11765, EC 1.5.1.3). Catalysed by dihydrofolate reductase: AWL63_11195.
  L-Ornithine <=> L-Proline. L-Ornithine <=> L-Proline + Ammonia (R00671, EC 4.3.1.12). Catalysed by ornithine cyclodeaminase: AWL63_10540.
  Naringenin <=> Naringenin 7-O-beta-D-glucoside. Naringenin 7-O-beta-D-glucoside + H2O <=> Naringenin + beta-D-Glucose (R13081, EC 3.2.1.21). Catalysed by beta-glucosidase: AWL63_00045, AWL63_00185, AWL63_08050, AWL63_09430, AWL63_11665, AWL63_13090; beta-glucosidase: AWL63_04470.
  Tyramine <=> 4-Hydroxyphenylacetaldehyde. Tyramine + H2O + Oxygen <=> 4-Hydroxyphenylacetaldehyde + Ammonia + Hydrogen peroxide (R02382, EC 1.4.3.4). Catalysed by monoamine oxidase: AWL63_12995.
  (S)-4-Hydroxymandelonitrile <=> Dhurrin. Dhurrin + H2O <=> (S)-4-Hydroxymandelonitrile + beta-D-Glucose (R10035, EC 3.2.1.21). Catalysed by beta-glucosidase: AWL63_00045, AWL63_00185, AWL63_08050, AWL63_09430, AWL63_11665, AWL63_13090; beta-glucosidase: AWL63_04470.
  Reduced FMN <=> FMN. Reduced FMN + NADP+ <=> FMN + NADPH + H+ (R05706, EC 1.5.1.38). Catalysed by FMN reductase: AWL63_13095.
  Reduced FMN <=> Dimethylbenzimidazole. Reduced FMN + Oxygen <=> Dimethylbenzimidazole + D-Erythrose 4-phosphate + H2O (R09083, EC 1.13.11.79). Catalysed by 5,6-dimethylbenzimidazole synthase: AWL63_14885.
  2-Hydroxy-5-carboxymethylmuconate semialdehyde <=> 5-Carboxymethyl-2-hydroxymuconate. 2-Hydroxy-5-carboxymethylmuconate semialdehyde + NADP+ + H2O <=> 5-Carboxymethyl-2-hydroxymuconate + NADPH + H+ (R04419, EC 1.1.1.312). Catalysed by 2-hydroxy-4-carboxymuconate semialdehyde hemiacetal dehydrogenase: AWL63_08160.
  S-(Hydroxymethyl)glutathione <=> S-Formylglutathione. S-(Hydroxymethyl)glutathione + NAD+ <=> S-Formylglutathione + NADH + H+ (R06983, EC 1.1.1.284). Catalysed by S-(hydroxymethyl)glutathione dehydrogenase / alcohol dehydrogenase: AWL63_21985.
  S-Formylglutathione <=> Formate. S-Formylglutathione + H2O <=> Formate + Glutathione (R00527, EC 3.1.2.12). Catalysed by S-formylglutathione hydrolase: AWL63_21980.
  Molybdoenzyme molybdenum cofactor <=> Guanylyl molybdenum cofactor. Molybdoenzyme molybdenum cofactor + GTP <=> Guanylyl molybdenum cofactor + Diphosphate (R11581, EC 2.7.7.77). Catalysed by molybdenum cofactor guanylyltransferase: AWL63_17025.
  Molybdoenzyme molybdenum cofactor <=> Cytidylyl molybdenum cofactor. Molybdoenzyme molybdenum cofactor + CTP <=> Cytidylyl molybdenum cofactor + Diphosphate (R11582, EC 2.7.7.76). Catalysed by molybdenum cofactor cytidylyltransferase: AWL63_02365.
  Ureidoacrylate <=> Aminoacrylate. Ureidoacrylate + H2O <=> Aminoacrylate + Carbamate (R09980, EC 3.5.1.110). Catalysed by ureidoacrylate peracid hydrolase: AWL63_12480.
  Dopamine <=> 3,4-Dihydroxyphenylacetaldehyde. Dopamine + H2O + Oxygen <=> 3,4-Dihydroxyphenylacetaldehyde + Ammonia + Hydrogen peroxide (R04300, EC 1.4.3.4). Catalysed by monoamine oxidase: AWL63_12995.
  3-Methoxytyramine <=> 3-Methoxy-4-hydroxyphenylacetaldehyde. 3-Methoxytyramine + H2O + Oxygen <=> 3-Methoxy-4-hydroxyphenylacetaldehyde + Hydrogen peroxide + Ammonia (R04890, EC 1.4.3.4). Catalysed by monoamine oxidase: AWL63_12995.
  Propanoate <=> Propanoyl-CoA. ATP + Propanoate + CoA <=> ADP + Orthophosphate + Propanoyl-CoA (R00920, EC 6.2.1.13). Catalysed by acetate---CoA ligase (ADP-forming): AWL63_04300, AWL63_04675.
  Propanoate <=> Propanoyl-CoA. ATP + Propanoate + CoA <=> AMP + Diphosphate + Propanoyl-CoA (R00925, EC 6.2.1.1). Catalysed by acetyl-CoA synthetase: AWL63_13050.
  Propanoate <=> Propanoyl phosphate. ATP + Propanoate <=> ADP + Propanoyl phosphate (R01353, EC 2.7.2.1). Catalysed by acetate kinase: AWL63_10985, AWL63_23010.
  D-Galactosamine 6-phosphate <=> D-Tagatose 6-phosphate. D-Galactosamine 6-phosphate + H2O <=> D-Tagatose 6-phosphate + Ammonia (R08365, EC 3.5.99.-). Catalysed by D-galactosamine 6-phosphate deaminase/isomerase: AWL63_00290.
  myo-Inositol 4-phosphate <=> myo-Inositol. myo-Inositol 4-phosphate + H2O <=> myo-Inositol + Orthophosphate (R01186, EC 3.1.3.25). Catalysed by myo-inositol-1(or 4)-monophosphatase: AWL63_21735, AWL63_21850.
  Agmatine <=> N-Carbamoylputrescine. Agmatine + H2O <=> N-Carbamoylputrescine + Ammonia (R01416, EC 3.5.3.12). Catalysed by agmatine deiminase: AWL63_05210.
  N-Carbamoylputrescine <=> Putrescine. N-Carbamoylputrescine + H2O <=> Putrescine + CO2 + Ammonia (R01152, EC 3.5.1.53). Catalysed by N-carbamoylputrescine amidase: AWL63_06365.
  L-Noradrenaline <=> 3,4-Dihydroxymandelaldehyde. L-Noradrenaline + H2O + Oxygen <=> 3,4-Dihydroxymandelaldehyde + Ammonia + Hydrogen peroxide (R02532, EC 1.4.3.4). Catalysed by monoamine oxidase: AWL63_12995.
  3,4-Dihydroxymandelaldehyde <=> L-Adrenaline. L-Adrenaline + H2O + Oxygen <=> 3,4-Dihydroxymandelaldehyde + Methylamine + Hydrogen peroxide (R02919, EC 1.4.3.4). Catalysed by monoamine oxidase: AWL63_12995.
  L-Metanephrine <=> 3-Methoxy-4-hydroxyphenylglycolaldehyde. L-Metanephrine + H2O + Oxygen <=> 3-Methoxy-4-hydroxyphenylglycolaldehyde + Hydrogen peroxide + Methylamine (R04894, EC 1.4.3.4). Catalysed by monoamine oxidase: AWL63_12995.
  3,4-Dihydroxymandelaldehyde <=> 3,4-Dihydroxyphenylethyleneglycol. 3,4-Dihydroxyphenylethyleneglycol + NAD+ <=> 3,4-Dihydroxymandelaldehyde + NADH + H+ (R04880, EC 1.1.1.1). Catalysed by S-(hydroxymethyl)glutathione dehydrogenase / alcohol dehydrogenase: AWL63_21985; alcohol dehydrogenase, propanol-preferring: AWL63_03300, AWL63_03400, AWL63_11005, AWL63_22970, AWL63_23065.
  L-Normetanephrine <=> 3-Methoxy-4-hydroxyphenylglycolaldehyde. L-Normetanephrine + H2O + Oxygen <=> 3-Methoxy-4-hydroxyphenylglycolaldehyde + Ammonia + Hydrogen peroxide (R04893, EC 1.4.3.4). Catalysed by monoamine oxidase: AWL63_12995.
  N-Methylhydantoin <=> N-Carbamoylsarcosine. ATP + N-Methylhydantoin + 2 H2O <=> ADP + Orthophosphate + N-Carbamoylsarcosine (R03187, EC 3.5.2.14). Catalysed by N-methylhydantoinase A: AWL63_15615; N-methylhydantoinase B: AWL63_15610.
  L-Glutamate 5-semialdehyde <=> L-Glutamate. L-Glutamate 5-semialdehyde + NAD+ + H2O <=> L-Glutamate + NADH + H+ (R00245, EC 1.2.1.88). Catalysed by RHH-type transcriptional regulator, proline utilization regulon repressor / proline dehydrogenase / delta 1-pyrroline-5-carboxylate dehydrogenase: putA.
  3'-Phosphoadenylyl sulfate <=> Adenylyl sulfate. 3'-Phosphoadenylyl sulfate + H2O <=> Adenylyl sulfate + Orthophosphate (R00508, EC 3.1.3.7). Catalysed by 3'(2'), 5'-bisphosphate nucleotidase: AWL63_12400.
  Parapyruvate <=> Pyruvate. Parapyruvate <=> 2 Pyruvate (R00008, EC 4.1.3.17). Catalysed by 4-hydroxy-4-methyl-2-oxoglutarate aldolase: AWL63_08195.
  D-Galactose <=> D-Galactono-1,4-lactone. D-Galactose + NAD+ <=> D-Galactono-1,4-lactone + NADH + H+ (R01094, EC 1.1.1.48). Catalysed by D-galactose 1-dehydrogenase: AWL63_01185, AWL63_05170.
  D-Galactose <=> D-Galactono-1,4-lactone. D-Galactose + NADP+ <=> D-Galactono-1,4-lactone + NADPH + H+ (R01097, EC 1.1.1.48). Catalysed by D-galactose 1-dehydrogenase: AWL63_01185, AWL63_05170.
  UDP-L-arabinose <=> UDP-L-arabinofuranose (R09009, EC 5.4.99.9). Catalysed by UDP-galactopyranose mutase: AWL63_22760.
  Arabinan <=> L-Arabinose. Arabinan + H2O <=> Arabinan + L-Arabinose (R01762, EC 3.2.1.55). Catalysed by alpha-L-arabinofuranosidase: AWL63_05175, AWL63_09455, AWL63_16410; arabinoxylan arabinofuranohydrolase: AWL63_05880.
  Lactose <=> alpha-D-Glucose + D-Galactose. Lactose + H2O <=> alpha-D-Glucose + D-Galactose (R01678, EC 3.2.1.23). Catalysed by beta-galactosidase: AWL63_04420, AWL63_14485, AWL63_14860, AWL63_15065, AWL63_20695.
  Raffinose <=> Sucrose. Raffinose + H2O <=> D-Galactose + Sucrose (R01103, EC 3.2.1.22). Catalysed by alpha-galactosidase: AWL63_00275, AWL63_05190, AWL63_16455.
  Melibiose <=> D-Glucose. Melibiose + H2O <=> D-Galactose + D-Glucose (R01101, EC 3.2.1.22). Catalysed by alpha-galactosidase: AWL63_00275, AWL63_05190, AWL63_16455.
  D-Gal alpha 1->6D-Gal alpha 1->6D-Glucose <=> D-Galactose. D-Gal alpha 1->6D-Gal alpha 1->6D-Glucose + H2O <=> D-Galactose + Melibiose (R05549, EC 3.2.1.22). Catalysed by alpha-galactosidase: AWL63_00275, AWL63_05190, AWL63_16455.
  Raffinose <=> Stachyose. Stachyose + H2O <=> Raffinose + D-Galactose (R03634, EC 3.2.1.22). Catalysed by alpha-galactosidase: AWL63_00275, AWL63_05190, AWL63_16455.
  sn-Glycerol 3-phosphate <=> Glycerone phosphate. sn-Glycerol 3-phosphate + NAD+ <=> Glycerone phosphate + NADH + H+ (R00842, EC 1.1.1.94). Catalysed by glycerol-3-phosphate dehydrogenase (NAD(P)+): AWL63_05830.
  sn-Glycerol 3-phosphate <=> Glycerone phosphate. sn-Glycerol 3-phosphate + NADP+ <=> Glycerone phosphate + NADPH + H+ (R00844, EC 1.1.1.94). Catalysed by glycerol-3-phosphate dehydrogenase (NAD(P)+): AWL63_05830.
  sn-Glycerol 3-phosphate <=> Glycerol. ATP + Glycerol <=> ADP + sn-Glycerol 3-phosphate (R00847, EC 2.7.1.30). Catalysed by glycerol kinase: AWL63_00230, AWL63_22470.
  sn-Glycerol 3-phosphate <=> 1-Acyl-sn-glycerol 3-phosphate. Acyl phosphate + sn-Glycerol 3-phosphate <=> 1-Acyl-sn-glycerol 3-phosphate + Orthophosphate (R12241, EC 2.3.1.275). Catalysed by acyl phosphate:glycerol-3-phosphate acyltransferase: AWL63_01280.
  1,2-Diacyl-sn-glycerol <=> Phosphatidate. ATP + 1,2-Diacyl-sn-glycerol <=> ADP + Phosphatidate (R02240, EC 2.7.1.107). Catalysed by diacylglycerol kinase (ATP): AWL63_15790.
  N-Acetyl-D-glucosamine 6-phosphate <=> D-Glucosamine 6-phosphate. N-Acetyl-D-glucosamine 6-phosphate + H2O <=> D-Glucosamine 6-phosphate + Acetate (R02059, EC 3.5.1.25). Catalysed by N-acetylglucosamine-6-phosphate deacetylase: AWL63_04440.
  3-(Methylthio)propanoate <=> 1,2-Dihydroxy-5-(methylthio)pent-1-en-3-one. 1,2-Dihydroxy-5-(methylthio)pent-1-en-3-one + Oxygen <=> 3-(Methylthio)propanoate + Formate + CO (R07363, EC 1.13.11.53). Catalysed by 1,2-dihydroxy-3-keto-5-methylthiopentene dioxygenase: AWL63_09330.
  Phytic acid <=> Inositol 1,2,3,5,6-pentakisphosphate. Phytic acid + H2O <=> Inositol 1,2,3,5,6-pentakisphosphate + Orthophosphate (R03372, EC 3.1.3.26). Catalysed by 4-phytase / acid phosphatase: AWL63_14190.
  Lactosylceramide <=> Globotriaosylceramide. H2O + Globotriaosylceramide <=> D-Galactose + Lactosylceramide (R05961, EC 3.2.1.22). Catalysed by alpha-galactosidase: AWL63_00275, AWL63_05190, AWL63_16455.
  Globotriaosylceramide <=> Globoside. H2O + Globoside <=> N-Acetyl-D-galactosamine + Globotriaosylceramide (R05963, EC 3.2.1.52). Catalysed by hexosaminidase: AWL63_21995.
  GM3 <=> GM2. GM2 + H2O <=> GM3 + N-Acetyl-D-galactosamine (R06004, EC 3.2.1.52). Catalysed by hexosaminidase: AWL63_21995.
  4-(4-Deoxy-alpha-D-gluc-4-enuronosyl)-D-galacturonate <=> 5-Dehydro-4-deoxy-D-glucuronate. 4-(4-Deoxy-alpha-D-gluc-4-enuronosyl)-D-galacturonate <=> 2 5-Dehydro-4-deoxy-D-glucuronate (R04382, EC 4.2.2.6). Catalysed by oligogalacturonide lyase: AWL63_14790.
  5-Dehydro-4-deoxy-D-glucuronate <=> (4S)-4,6-Dihydroxy-2,5-dioxohexanoate (R04383, EC 5.3.1.17). Catalysed by 4-deoxy-L-threo-5-hexosulose-uronate ketol-isomerase: AWL63_05920.
  Digalacturonate <=> 4-Deoxy-L-threo-hex-4-enopyranuronate. Digalacturonate <=> 4-Deoxy-L-threo-hex-4-enopyranuronate + D-Galacturonate (R13198, EC 4.2.2.6). Catalysed by oligogalacturonide lyase: AWL63_14790.
  CDP-diacylglycerol <=> Phosphatidylglycerophosphate. CDP-diacylglycerol + sn-Glycerol 3-phosphate <=> CMP + Phosphatidylglycerophosphate (R01801, EC 2.7.8.5). Catalysed by CDP-diacylglycerol---glycerol-3-phosphate 3-phosphatidyltransferase: AWL63_08445.
  Cardiolipin <=> Phosphatidylglycerol. 2 Phosphatidylglycerol <=> Cardiolipin + Glycerol (R07390, EC 2.7.8.-). Catalysed by cardiolipin synthase A/B: AWL63_05080.
  D-Glucose 6-phosphate <=> D-Glucose. ATP + D-Glucose <=> ADP + D-Glucose 6-phosphate (R00299, EC 2.7.1.2). Catalysed by glucokinase: AWL63_13760.
  D-Glucose 6-phosphate <=> D-Fructose 6-phosphate (R00771, EC 5.3.1.9). Catalysed by glucose-6-phosphate isomerase: AWL63_01220.
  D-Glucose 6-phosphate <=> 1D-myo-Inositol 3-phosphate (R07324, EC 5.5.1.4). Catalysed by myo-inositol-1-phosphate synthase: AWL63_22085.
  Lactosylceramide <=> Glucosylceramide. Lactosylceramide + H2O <=> Glucosylceramide + D-Galactose (R03355, EC 3.2.1.23). Catalysed by beta-galactosidase: AWL63_04420, AWL63_14485, AWL63_14860, AWL63_15065, AWL63_20695.
  Lactosylceramide sulfate <=> Gangliotriaosylceramide-II3 sulfate. Gangliotriaosylceramide-II3 sulfate + H2O <=> Lactosylceramide sulfate + N-Acetyl-D-galactosamine (R12963, EC 3.2.1.52). Catalysed by hexosaminidase: AWL63_21995.
  Glutathione <=> Cys-Gly. Glutathione + H2O <=> Cys-Gly + L-Glutamate (R00494, EC 3.4.19.13). Catalysed by gamma-glutamyltranspeptidase / glutathione hydrolase: AWL63_02345.
  Cys-Gly <=> Glycine + L-Cysteine. Cys-Gly + H2O <=> L-Cysteine + Glycine (R00899, EC 3.4.11.1, 3.4.11.2). Catalysed by leucyl aminopeptidase: AWL63_21100, AWL63_21415; aminopeptidase N: pepN (AWL63_03955).
  Glutathione <=> (5-L-Glutamyl)-L-amino acid. Glutathione + L-Amino acid <=> Cys-Gly + (5-L-Glutamyl)-L-amino acid (R01262, EC 2.3.2.2). Catalysed by gamma-glutamyltranspeptidase / glutathione hydrolase: AWL63_02345.
  Glutathione <=> R-S-Glutathione. RX + Glutathione <=> Halide + R-S-Glutathione (R03522, EC 2.5.1.18). Catalysed by glutathione S-transferase: AWL63_00630, AWL63_03965, AWL63_07700, AWL63_07880, AWL63_08975, AWL63_09195, AWL63_11620, AWL63_13675, AWL63_16095, AWL63_17175, AWL63_20045, AWL63_21460.
  R-S-Glutathione <=> R-S-Cysteinylglycine. R-S-Glutathione + H2O <=> R-S-Cysteinylglycine + L-Glutamate (R03916, EC 2.3.2.2). Catalysed by gamma-glutamyltranspeptidase / glutathione hydrolase: AWL63_02345.
  R-S-Cysteinylglycine <=> S-Substituted L-cysteine. R-S-Cysteinylglycine + H2O <=> S-Substituted L-cysteine + Glycine (R04951, EC 3.4.11.1, 3.4.11.2). Catalysed by leucyl aminopeptidase: AWL63_21100, AWL63_21415; aminopeptidase N: pepN.
  Glutathione disulfide <=> Glutathione. 2 Glutathione + NADP+ <=> Glutathione disulfide + NADPH + H+ (R00115, EC 1.8.1.7). Catalysed by glutathione reductase (NADPH): AWL63_01260.
  Glutathione disulfide <=> Glutathione. Hydrogen peroxide + 2 Glutathione <=> Glutathione disulfide + 2 H2O (R00274, EC 1.11.1.9). Catalysed by glutathione peroxidase: AWL63_13845, AWL63_21770.
  Glutathione disulfide <=> Glutathione. 2 Glutathione + ROOH <=> Glutathione disulfide + H2O + ROH (R12578, EC 1.11.1.27). Catalysed by glutaredoxin/glutathione-dependent peroxiredoxin: AWL63_13355.
  L-Fucose <=> L-Fucono-1,5-lactone. L-Fucose + NAD+ <=> L-Fucono-1,5-lactone + NADH + H+ (R08926, EC 1.1.1.122). Catalysed by D-threo-aldose 1-dehydrogenase: AWL63_03160.
  L-Fucono-1,5-lactone <=> L-Fuconate. L-Fucono-1,5-lactone + H2O <=> L-Fuconate (R10689, EC 3.1.1.120). Catalysed by L-fucono-1,5-lactonase: AWL63_03120.
  Nitroalkane <=> Nitrite. Ethylnitronate + Oxygen + Reduced FMN <=> Acetaldehyde + Nitrite + FMN + H2O (R00025, EC 1.13.12.16). Catalysed by nitronate monooxygenase: AWL63_07115, AWL63_16350, AWL63_23900.
  Peptide <=> L-Proline. Peptide + H2O <=> L-Proline + Peptide (R00135, EC 3.4.11.5). Catalysed by proline iminopeptidase: AWL63_04490.
  4-Carboxy-4-hydroxy-2-oxoadipate <=> Oxaloacetate. 4-Carboxy-4-hydroxy-2-oxoadipate <=> Oxaloacetate + Pyruvate (R00350, EC 4.1.3.17). Catalysed by 4-hydroxy-4-methyl-2-oxoglutarate aldolase: AWL63_08195.
  4-Hydroxy-2-oxoglutarate <=> Glyoxylate. 4-Hydroxy-2-oxoglutarate <=> Pyruvate + Glyoxylate (R00470, EC 4.1.3.42). Catalysed by 2-dehydro-3-deoxyphosphogluconate aldolase / (4S)-4-hydroxy-2-oxoglutarate aldolase: AWL63_13755.
  L-Asparagine <=> L-Aspartate. L-Asparagine + H2O <=> L-Aspartate + Ammonia (R00485, EC 3.5.1.1). Catalysed by L-asparaginase / beta-aspartyl-peptidase: AWL63_07270.
  L-Asparagine <=> L-Aspartate. ATP + L-Aspartate + L-Glutamine + H2O <=> AMP + Diphosphate + L-Asparagine + L-Glutamate (R00578, EC 6.3.5.4). Catalysed by asparagine synthase (glutamine-hydrolysing): AWL63_10830, AWL63_16945, AWL63_19490, AWL63_24255.
  ITP <=> IMP. ITP + H2O <=> IMP + Diphosphate (R00720, EC 3.6.1.66). Catalysed by XTP/dITP diphosphohydrolase: AWL63_08835; nucleoside triphosphate diphosphatase: mazG.
  ITP <=> IDP. ATP + IDP <=> ADP + ITP (R00722, EC 2.7.4.6). Catalysed by nucleoside-diphosphate kinase: ndk.
